AGORA2 Brevibacillus agri 5 2: Sulfur metabolism
Organism: Brevibacillus agri 5 2
6 reactions and 18 genes.

reaction | equation | compartment | EC | gene rule | PMID
Sulfate adenyltransferase | ATP + GTP + H2O + sulfate -> 5-adenylyl sulfate(2-) + GDP + phosphate + Diphosphate | cytosol | 2.7.7.4 | unknown gene and g.240096.CDS.1695 | -
Taurine dioxygenase | 2-Oxoglutarate + O2 + Taurine -> Aminoacetaldehyde + CO2 + H+ + Sulfite + Succinate | cytosol | 1.14.11.17 | g.240096.CDS.2181 | -
Thiosulfate thiol sulfurtransferase | 2 Reduced glutathione + thiosulfate(2-) <-> Oxidized glutathione + Hydrogen sulfide + Sulfite | cytosol | - | g.240096.CDS.46 or g.240096.CDS.1612 or g.240096.CDS.303 or g.240096.CDS.3614 or g.240096.CDS.3776 | -
FMN-dependent monooxygenase taurine | Reduced FMN + O2 + Taurine -> Aminoacetaldehyde + FMN + H2O + H+ + Sulfite | cytosol | - | g.240096.CDS.5165 | -
AMP,sulfite:thioredoxin-disulfide oxidoreductase(adenosine-5-phosphosulfate-forming) | H2O + Phosphoadenosine phosphosulfate + Reduced thioredoxin -> AMP + 2 H+ + phosphate + Sulfite + Oxidized thioredoxin | cytosol | 1.8.4.10 | (g.240096.CDS.1463 or g.240096.CDS.423) and (g.240096.CDS.1463 or g.240096.CDS.423) | -
Thioredoxin reductase (EC 1.8.1.9) | H+ + NADPH + Oxidized thioredoxin <-> NADP+ + Reduced thioredoxin | cytosol | 1.8.1.9 | g.240096.CDS.2256 or g.240096.CDS.4874 or g.240096.CDS.4239 or g.240096.CDS.5478 or g.240096.CDS.2236 or g.240096.CDS.3692 or g.240096.CDS.686 or g.240096.CDS.3904 | -